One subsystem of LF82 (PaulineGHG/aucomana), a genome-scale metabolic model of an organism or community that the file does not name: 3 reactions and 5 genes.

1. GTP cyclohydrolase I
   GTP + H2O → H+ + formate + 7,8-dihydroneopterin 3'-triphosphate  (cytosol)
   Genes: (LF82_0725) or (LF82_1806)

2. Dihydroneopterin aldolase
   D-erythro-7,8-dihydroneopterin → 6-(hydroxymethyl)-7,8-dihydropterin + glycolaldehyde  (cytosol)
   Genes: (LF82_0722) or (LF82_0729)

3. ATP:2-amino-4-hydroxy-6-hydroxymethyl-7,8-dihydropteridine
   6-(hydroxymethyl)-7,8-dihydropterin + ATP → AMP + H+ + (7,8-dihydropterin-6-yl)methyl diphosphate  (cytosol)
   Genes: LF82_0726

Genes: LF82_0725, LF82_1806, LF82_0722, LF82_0729, LF82_0726

Subsystem: 6-hydroxymethyl-dihydropterin diphosphate biosynthesis I